BiGGr 562_28696: Transport, Outer Membrane Porin (part 1 of 2)
Organism: Escherichia coli (genome 562.28696)
268 reactions and 8 genes.
The model file names no subsystems; reactions are grouped by the subsystem or pathway that their identifiers have in BiGG, VMH, KEGG or MetaCyc, so a group may be only a fragment of its pathway.

- meso-2,6-diaminopimelic acid dizwitterion [extracellular space] <-> meso-2,6-diaminopimelic acid dizwitterion [periplasm]. meso-2,6-Diaminoheptanedioate transport via diffusion (extracellular to periplasm), encoded by KGIMLKEO_03804 or KGIMLKEO_04536 or KGIMLKEO_00647 or KGIMLKEO_01189.
- trans-3-coumarate [extracellular space] <-> trans-3-coumarate [periplasm]. 3-hydroxycinnamic acid transport via diffusion (extracellular to periplasm), encoded by KGIMLKEO_03804 or KGIMLKEO_04536 or KGIMLKEO_00647 or KGIMLKEO_01189.
- 3-(3-hydroxyphenyl)propanoate [extracellular space] <-> 3-(3-hydroxyphenyl)propanoate [periplasm]. 3-(3-hydroxyphenyl)propionate transport via diffusion (extracellular to periplasm), encoded by KGIMLKEO_04536 or KGIMLKEO_00647 or KGIMLKEO_01189 or KGIMLKEO_03804.
- acetate [extracellular space] <-> acetate [periplasm]. Acetate transport via diffusion (extracellular to periplasm), encoded by KGIMLKEO_03804 or KGIMLKEO_04536 or KGIMLKEO_00647 or KGIMLKEO_01189.
- acetaldehyde [extracellular space] <-> acetaldehyde [periplasm]. acetaldehyde transport via diffusion (extracellular to periplasm), encoded by KGIMLKEO_03804 or KGIMLKEO_04536 or KGIMLKEO_00647 or KGIMLKEO_01189.
- N-acetyl-D-mannosamine [extracellular space] <-> N-acetyl-D-mannosamine [periplasm]. N-acetyl-D-mannosamine transport via diffusion (extracellular to periplasm), encoded by KGIMLKEO_01189 or KGIMLKEO_03804 or KGIMLKEO_04536 or KGIMLKEO_00647.
- L-glutamate(1-) [extracellular space] <-> L-glutamate(1-) [periplasm]. L-glutamate transport via diffusion (extracellular to periplasm), encoded by KGIMLKEO_03804 or KGIMLKEO_04536 or KGIMLKEO_00647 or KGIMLKEO_01189.
- glycine [extracellular space] <-> glycine [periplasm]. Glycine transport via diffusion (extracellular to periplasm), encoded by KGIMLKEO_03804 or KGIMLKEO_04536 or KGIMLKEO_00647 or KGIMLKEO_01189.
- D-glyceraldehyde [extracellular space] <-> D-glyceraldehyde [periplasm]. Glyceraldehyde transport via diffusion (extracellular to periplasm), encoded by KGIMLKEO_03804 or KGIMLKEO_04536 or KGIMLKEO_00647 or KGIMLKEO_01189.
- glycine betaine [extracellular space] <-> glycine betaine [periplasm]. Glycine betaine transport via diffusion (extracellular to periplasm), encoded by KGIMLKEO_03804 or KGIMLKEO_04536 or KGIMLKEO_00647 or KGIMLKEO_01189.
- glycerol [extracellular space] <-> glycerol [periplasm]. glycerol transport via diffusion (extracellular to periplasm), encoded by KGIMLKEO_03804 or KGIMLKEO_04536 or KGIMLKEO_00647 or KGIMLKEO_01189.
- sn-glycerol 3-phosphate(2-) [extracellular space] <-> sn-glycerol 3-phosphate(2-) [periplasm]. Glycerol-3-phosphate transport via diffusion (extracellular to periplasm), encoded by KGIMLKEO_03804 or KGIMLKEO_04536 or KGIMLKEO_00647 or KGIMLKEO_01189.
- glycolate [extracellular space] <-> glycolate [periplasm]. glycolate transport via diffusion (extracellular to periplasm), encoded by KGIMLKEO_03804 or KGIMLKEO_04536 or KGIMLKEO_00647 or KGIMLKEO_01189.
- GTP(4-) [extracellular space] <-> GTP(4-) [periplasm]. GTP transport via diffusion (extracellular to periplasm), encoded by KGIMLKEO_00647 or KGIMLKEO_01189 or KGIMLKEO_03804 or KGIMLKEO_04536.
- hydron [extracellular space] <-> hydron [periplasm]. proton transport via diffusion (extracellular to periplasm), encoded by KGIMLKEO_03804 or KGIMLKEO_04536 or KGIMLKEO_00647 or KGIMLKEO_01189.
- dihydrogen [extracellular space] <-> dihydrogen [periplasm]. hydrogen transport via diffusion (extracellular to periplasm), encoded by KGIMLKEO_03804 or KGIMLKEO_04536 or KGIMLKEO_00647 or KGIMLKEO_01189.
- H2O [extracellular space] <-> H2O [periplasm]. H2O transport via diffusion (extracellular to periplasm), encoded by KGIMLKEO_00929 or KGIMLKEO_04564 or KGIMLKEO_01189 or KGIMLKEO_03804 or KGIMLKEO_00647 or KGIMLKEO_04536.
- cadaverine(2+) [extracellular space] <-> cadaverine(2+) [periplasm]. 1,5-Diaminopentane transport via diffusion (extracellular to periplasm), encoded by KGIMLKEO_03804 or KGIMLKEO_04536 or KGIMLKEO_00647 or KGIMLKEO_01189.
- (S)-propane-1,2-diol [extracellular space] <-> (S)-propane-1,2-diol [periplasm]. (S)-Propane-1,2-diol transport via diffusion (extracellular to periplasm), encoded by KGIMLKEO_03804 or KGIMLKEO_04536 or KGIMLKEO_00647 or KGIMLKEO_01189.
- 2-dehydro-3-deoxy-D-gluconate [extracellular space] <-> 2-dehydro-3-deoxy-D-gluconate [periplasm]. 2-dehydro-3-deoxy-D-gluconate transport via diffusion (extracellular to periplasm), encoded by KGIMLKEO_03804 or KGIMLKEO_04536 or KGIMLKEO_00647 or KGIMLKEO_01189.
- aldehydo-D-galacturonate [extracellular space] <-> aldehydo-D-galacturonate [periplasm]. D-galacturonate transport via diffusion (extracellular to periplasm), encoded by KGIMLKEO_03804 or KGIMLKEO_04536 or KGIMLKEO_00647 or KGIMLKEO_01189.
- alpha-D-galactose [extracellular space] <-> alpha-D-galactose [periplasm]. D-galactose transport via diffusion (extracellular to periplasm), encoded by KGIMLKEO_03804 or KGIMLKEO_04536 or KGIMLKEO_00647 or KGIMLKEO_01189.
- galactarate(2-) [extracellular space] <-> galactarate(2-) [periplasm]. D-galactarte transport via diffusion (extracellular to periplasm), encoded by KGIMLKEO_03804 or KGIMLKEO_04536 or KGIMLKEO_00647 or KGIMLKEO_01189.
- D-galactonate [extracellular space] <-> D-galactonate [periplasm]. D-galactonate transport via diffusion (extracellular to periplasm), encoded by KGIMLKEO_03804 or KGIMLKEO_04536 or KGIMLKEO_00647 or KGIMLKEO_01189.
- galactitol [extracellular space] <-> galactitol [periplasm]. Galactitol transport via diffusion (extracellular to periplasm), encoded by KGIMLKEO_03804 or KGIMLKEO_04536 or KGIMLKEO_00647 or KGIMLKEO_01189.
- 2-ammonio-2-deoxy-D-glucopyranose [extracellular space] <-> 2-ammonio-2-deoxy-D-glucopyranose [periplasm]. D-glucosamine transport via diffusion (extracellular to periplasm), encoded by KGIMLKEO_03804 or KGIMLKEO_04536 or KGIMLKEO_00647 or KGIMLKEO_01189.
- 4-(trimethylammonio)butanoate [extracellular space] <-> 4-(trimethylammonio)butanoate [periplasm]. gamma-butyrobetaine transport via diffusion (extracellular to periplasm), encoded by KGIMLKEO_03804 or KGIMLKEO_04536 or KGIMLKEO_00647 or KGIMLKEO_01189.
- 3H-indole [extracellular space] <-> 3H-indole [periplasm]. Indole transport via diffusion (extracellular to periplasm), encoded by KGIMLKEO_03804 or KGIMLKEO_04536 or KGIMLKEO_00647 or KGIMLKEO_01189.
- (S)-lactate [extracellular space] <-> (S)-lactate [periplasm]. L-lactate transport via diffusion (extracellular to periplasm), encoded by KGIMLKEO_04536 or KGIMLKEO_00647 or KGIMLKEO_01189 or KGIMLKEO_03804.
- L-histidine zwitterion [extracellular space] <-> L-histidine zwitterion [periplasm]. L-histidine transport via diffusion (extracellular to periplasm), encoded by KGIMLKEO_03804 or KGIMLKEO_04536 or KGIMLKEO_00647 or KGIMLKEO_01189.
- hexanoate [extracellular space] <-> hexanoate [periplasm]. Hexanoate transport via diffusion (extracellular to periplasm), encoded by KGIMLKEO_03804 or KGIMLKEO_04536 or KGIMLKEO_00647 or KGIMLKEO_01189.
- hypoxanthine [extracellular space] <-> hypoxanthine [periplasm]. Hypoxanthine transport via diffusion (extracellular to periplasm), encoded by KGIMLKEO_01189 or KGIMLKEO_03804 or KGIMLKEO_04536 or KGIMLKEO_00647.
- L-idonate [extracellular space] <-> L-idonate [periplasm]. L-idonate transport via diffusion (extracellular to periplasm), encoded by KGIMLKEO_03804 or KGIMLKEO_04536 or KGIMLKEO_00647 or KGIMLKEO_01189.
- L-isoleucine zwitterion [extracellular space] <-> L-isoleucine zwitterion [periplasm]. L-isoleucine transport via diffusion (extracellular to periplasm), encoded by KGIMLKEO_03804 or KGIMLKEO_04536 or KGIMLKEO_00647 or KGIMLKEO_01189.
- myo-inositol [extracellular space] <-> myo-inositol [periplasm]. inositol transport via diffusion (extracellular to periplasm), encoded by KGIMLKEO_03804 or KGIMLKEO_04536 or KGIMLKEO_00647 or KGIMLKEO_01189.
- potassium(1+) [extracellular space] <-> potassium(1+) [periplasm]. potassium transport via diffusion (extracellular to periplasm), encoded by KGIMLKEO_03804 or KGIMLKEO_04536 or KGIMLKEO_00647 or KGIMLKEO_01189.
- D-glucarate(2-) [extracellular space] <-> D-glucarate(2-) [periplasm]. D-glucarate transport via diffusion (extracellular to periplasm), encoded by KGIMLKEO_03804 or KGIMLKEO_04536 or KGIMLKEO_00647 or KGIMLKEO_01189.
- D-gluconate [extracellular space] <-> D-gluconate [periplasm]. D-gluconate transport via diffusion (extracellular to periplasm), encoded by KGIMLKEO_03804 or KGIMLKEO_04536 or KGIMLKEO_00647 or KGIMLKEO_01189.
- D-glucopyranuronate [extracellular space] <-> D-glucopyranuronate [periplasm]. D-glucuronat transport via diffusion (extracellular to periplasm), encoded by KGIMLKEO_03804 or KGIMLKEO_04536 or KGIMLKEO_00647 or KGIMLKEO_01189.
- L-glutamine [extracellular space] <-> L-glutamine [periplasm]. L-glutamine transport via diffusion (extracellular to periplasm), encoded by KGIMLKEO_04536 or KGIMLKEO_00647 or KGIMLKEO_01189 or KGIMLKEO_03804.
- dioxygen [extracellular space] <-> dioxygen [periplasm]. oxygen transport via diffusion (extracellular to periplasm), encoded by KGIMLKEO_03804 or KGIMLKEO_04536 or KGIMLKEO_00647 or KGIMLKEO_01189.
- octanoate [extracellular space] <-> octanoate [periplasm]. Octanoate transport via diffusion (extracellular to periplasm), encoded by KGIMLKEO_03804 or KGIMLKEO_04536 or KGIMLKEO_00647 or KGIMLKEO_01189.
- (R)-lactate [extracellular space] <-> (R)-lactate [periplasm]. D-lactate transport via diffusion (extracellular to periplasm), encoded by KGIMLKEO_03804 or KGIMLKEO_04536 or KGIMLKEO_00647 or KGIMLKEO_01189.
- L-ornithinium(1+) [extracellular space] <-> L-ornithinium(1+) [periplasm]. ornithine transport via diffusion (extracellular to periplasm), encoded by KGIMLKEO_03804 or KGIMLKEO_04536 or KGIMLKEO_00647 or KGIMLKEO_01189.
- fructosyllysine(1+) [extracellular space] <-> fructosyllysine(1+) [periplasm]. fructoselysine transporter via diffusion (extracellular), encoded by KGIMLKEO_03804 or KGIMLKEO_04536 or KGIMLKEO_00647 or KGIMLKEO_01189.
- D-glucopyranose [extracellular space] -> D-glucopyranose [periplasm]. glucose transport via diffusion (extracellular to periplasm), encoded by KGIMLKEO_03185.
- L-aspartate(1-) [extracellular space] <-> L-aspartate(1-) [periplasm]. L-aspartate transport via diffusion (extracellular to periplasm), encoded by KGIMLKEO_03804 or KGIMLKEO_04536 or KGIMLKEO_00647 or KGIMLKEO_01189.
- L-phenylalanine zwitterion [extracellular space] <-> L-phenylalanine zwitterion [periplasm]. L-phenylalanine transport via diffusion (extracellular to periplasm), encoded by KGIMLKEO_03804 or KGIMLKEO_04536 or KGIMLKEO_00647 or KGIMLKEO_01189.
- phosphate [extracellular space] <-> phosphate [periplasm]. phosphate transport via diffusion (extracellular to periplasm), encoded by KGIMLKEO_03804 or KGIMLKEO_04536 or KGIMLKEO_00647 or KGIMLKEO_01189.
- L-rhamnopyranose [extracellular space] <-> L-rhamnopyranose [periplasm]. L-rhamnose transport via diffusion (extracellular to periplasm), encoded by KGIMLKEO_03804 or KGIMLKEO_01189 or KGIMLKEO_04536 or KGIMLKEO_00647.
- lactose [extracellular space] <-> lactose [periplasm]. Lactose transport via diffusion (extracellular to periplasm), encoded by KGIMLKEO_03804 or KGIMLKEO_04536 or KGIMLKEO_00647 or KGIMLKEO_01189.
- L-leucine zwitterion [extracellular space] <-> L-leucine zwitterion [periplasm]. L-leucine transport via diffusion (extracellular to periplasm), encoded by KGIMLKEO_03804 or KGIMLKEO_04536 or KGIMLKEO_00647 or KGIMLKEO_01189.
- L-lysinium(1+) [extracellular space] <-> L-lysinium(1+) [periplasm]. L-lysine transport via diffusion (extracellular to periplasm), encoded by KGIMLKEO_03804 or KGIMLKEO_04536 or KGIMLKEO_00647 or KGIMLKEO_01189.
- L-lyxopyranose [extracellular space] <-> L-lyxopyranose [periplasm]. L-Lyxose transport via diffusion (extracellular to periplasm), encoded by KGIMLKEO_03804 or KGIMLKEO_04536 or KGIMLKEO_00647 or KGIMLKEO_01189.
- D-mannopyranose [extracellular space] <-> D-mannopyranose [periplasm]. D-mannose transport via diffusion (extracellular to periplasm), encoded by KGIMLKEO_03804 or KGIMLKEO_04536 or KGIMLKEO_00647 or KGIMLKEO_01189.
- alpha-D-mannose 6-phosphate(2-) [extracellular space] <-> alpha-D-mannose 6-phosphate(2-) [periplasm]. Mannose 6-phosphate transport via diffusion (extracellular to periplasm), encoded by KGIMLKEO_01189 or KGIMLKEO_03804 or KGIMLKEO_04536 or KGIMLKEO_00647.
- melibiose [extracellular space] <-> melibiose [periplasm]. melibiose transport via diffusion (extracellular to periplasm), encoded by KGIMLKEO_03804 or KGIMLKEO_04536 or KGIMLKEO_00647 or KGIMLKEO_01189.
- dimethyl sulfoxide [extracellular space] <-> dimethyl sulfoxide [periplasm]. Dimethyl sulfoxide transport via diffusion (extracellular to periplasm), encoded by KGIMLKEO_03804 or KGIMLKEO_04536 or KGIMLKEO_00647 or KGIMLKEO_01189.
- beta-D-fructofuranose [extracellular space] <-> beta-D-fructofuranose [periplasm]. D-fructose transport via diffusion (extracellular to periplasm), encoded by KGIMLKEO_03804 or KGIMLKEO_04536 or KGIMLKEO_00647 or KGIMLKEO_01189.
- alpha-L-fucose [extracellular space] <-> alpha-L-fucose [periplasm]. L-fucose transport via diffusion (extracellular to periplasm), encoded by KGIMLKEO_03804 or KGIMLKEO_04536 or KGIMLKEO_00647 or KGIMLKEO_01189.
- fumarate(2-) [extracellular space] <-> fumarate(2-) [periplasm]. Fumarate transport via diffusion (extracellular to periplasm), encoded by KGIMLKEO_03804 or KGIMLKEO_04536 or KGIMLKEO_00647 or KGIMLKEO_01189.
- iron(2+) [extracellular space] <-> iron(2+) [periplasm]. iron (II) transport via diffusion (extracellular to periplasm), encoded by KGIMLKEO_00647 or KGIMLKEO_01189 or KGIMLKEO_03804 or KGIMLKEO_04536.
- NMN(-) [extracellular space] <-> NMN(-) [periplasm]. NMN transport via diffusion (extracellular to periplasm), encoded by KGIMLKEO_03804 or KGIMLKEO_04536 or KGIMLKEO_00647 or KGIMLKEO_01189.
- nitrite [extracellular space] <-> nitrite [periplasm]. nitrite transport via diffusion (extracellular to periplasm), encoded by KGIMLKEO_03804 or KGIMLKEO_04536 or KGIMLKEO_00647 or KGIMLKEO_01189.
- 2',3'-cyclic AMP(1-) [extracellular space] <-> 2',3'-cyclic AMP(1-) [periplasm]. 23cAMP transport via diffusion (extracellular to periplasm), encoded by KGIMLKEO_03804 or KGIMLKEO_04536 or KGIMLKEO_00647 or KGIMLKEO_01189.
- 2',3'-cyclic CMP(1-) [extracellular space] <-> 2',3'-cyclic CMP(1-) [periplasm]. 23cCMP transport via diffusion (extracellular to periplasm), encoded by KGIMLKEO_03804 or KGIMLKEO_04536 or KGIMLKEO_00647 or KGIMLKEO_01189.
- 2',3'-cyclic UMP(1-) [extracellular space] <-> 2',3'-cyclic UMP(1-) [periplasm]. 23cUMP transport via diffusion (extracellular to periplasm), encoded by KGIMLKEO_03804 or KGIMLKEO_04536 or KGIMLKEO_00647 or KGIMLKEO_01189.
- 2',3'-cyclic GMP(1-) [extracellular space] <-> 2',3'-cyclic GMP(1-) [periplasm]. 23cGMP transport via diffusion (extracellular to periplasm), encoded by KGIMLKEO_03804 or KGIMLKEO_04536 or KGIMLKEO_00647 or KGIMLKEO_01189.
- 3'-AMP(2-) [extracellular space] <-> 3'-AMP(2-) [periplasm]. 3AMP transport via diffusion (extracellular to periplasm), encoded by KGIMLKEO_03804 or KGIMLKEO_04536 or KGIMLKEO_00647 or KGIMLKEO_01189.
- 3'-CMP(2-) [extracellular space] <-> 3'-CMP(2-) [periplasm]. 3CMP transport via diffusion (extracellular to periplasm), encoded by KGIMLKEO_03804 or KGIMLKEO_04536 or KGIMLKEO_00647 or KGIMLKEO_01189.
- GDP(3-) [extracellular space] <-> GDP(3-) [periplasm]. GDP transport via diffusion (extracellular to periplasm), encoded by KGIMLKEO_04536 or KGIMLKEO_00647 or KGIMLKEO_01189 or KGIMLKEO_03804.
- trimethylammonium [extracellular space] <-> trimethylammonium [periplasm]. Trimethylamine transport via diffusion (extracellular to periplasm), encoded by KGIMLKEO_03804 or KGIMLKEO_04536 or KGIMLKEO_00647 or KGIMLKEO_01189.
- trimethylamine N-oxide [extracellular space] <-> trimethylamine N-oxide [periplasm]. Trimethylamine N-oxide transport via diffusion (extracellular to periplasm), encoded by KGIMLKEO_03804 or KGIMLKEO_04536 or KGIMLKEO_00647 or KGIMLKEO_01189.
- alpha,alpha-trehalose [extracellular space] <-> alpha,alpha-trehalose [periplasm]. trehalose transport via diffusion (extracellular to periplasm), encoded by KGIMLKEO_03804 or KGIMLKEO_04536 or KGIMLKEO_00647 or KGIMLKEO_01189.
- L-tryptophan zwitterion [extracellular space] <-> L-tryptophan zwitterion [periplasm]. L-tryptophan transport via diffusion (extracellular to periplasm), encoded by KGIMLKEO_03804 or KGIMLKEO_04536 or KGIMLKEO_00647 or KGIMLKEO_01189.
- (R)-pantothenate [extracellular space] <-> (R)-pantothenate [periplasm]. Pantothenate transport via diffusion (extracellular to periplasm), encoded by KGIMLKEO_03804 or KGIMLKEO_04536 or KGIMLKEO_00647 or KGIMLKEO_01189.
- L-tyrosine [extracellular space] <-> L-tyrosine [periplasm]. L-tyrosine transport via diffusion (extracellular to periplasm), encoded by KGIMLKEO_03804 or KGIMLKEO_04536 or KGIMLKEO_00647 or KGIMLKEO_01189.
- uracil [extracellular space] <-> uracil [periplasm]. uracil transport via diffusion (extracellular to periplasm), encoded by KGIMLKEO_03804 or KGIMLKEO_04536 or KGIMLKEO_00647 or KGIMLKEO_01189.
- carbamimidic acid [extracellular space] <-> carbamimidic acid [periplasm]. Urea transport via diffusion (extracellular to periplasm), encoded by KGIMLKEO_03804 or KGIMLKEO_04536 or KGIMLKEO_00647 or KGIMLKEO_01189.
- ethanesulfonate [extracellular space] <-> ethanesulfonate [periplasm]. ethanesulfonate transport via diffusion (extracellular to periplasm), encoded by KGIMLKEO_03804 or KGIMLKEO_04536 or KGIMLKEO_00647 or KGIMLKEO_01189.
- butane-1-sulfonate [extracellular space] <-> butane-1-sulfonate [periplasm]. butanesulfonate transport via diffusion (extracellular to periplasm), encoded by KGIMLKEO_03804 or KGIMLKEO_04536 or KGIMLKEO_00647 or KGIMLKEO_01189.
- (R)-lipoic acid [extracellular space] <-> (R)-lipoic acid [periplasm]. lipoate transport via diffusion (extracellular to periplasm), encoded by KGIMLKEO_00647 or KGIMLKEO_01189 or KGIMLKEO_04536 or KGIMLKEO_03804.
- L-valine zwitterion [extracellular space] <-> L-valine zwitterion [periplasm]. L-valine transport via diffusion (extracellular to periplasm), encoded by KGIMLKEO_03804 or KGIMLKEO_04536 or KGIMLKEO_00647 or KGIMLKEO_01189.
- 7H-xanthine [extracellular space] <-> 7H-xanthine [periplasm]. xanthine transport via diffusion (extracellular to periplasm), encoded by KGIMLKEO_03804 or KGIMLKEO_04536 or KGIMLKEO_00647 or KGIMLKEO_01189.
- D-xylopyranose [extracellular space] <-> D-xylopyranose [periplasm]. D-xylose transport via diffusion (extracellular to periplasm), encoded by KGIMLKEO_03804 or KGIMLKEO_04536 or KGIMLKEO_00647 or KGIMLKEO_01189.
- 3-phenylpropionate [extracellular space] <-> 3-phenylpropionate [periplasm]. 3-phenylpropionate transport via diffusion (extracellular to periplasm), encoded by KGIMLKEO_03804 or KGIMLKEO_04536 or KGIMLKEO_00647 or KGIMLKEO_01189.
- gamma-aminobutyric acid [extracellular space] <-> gamma-aminobutyric acid [periplasm]. 4-aminobutyrate transport via diffusion (extracellular to periplasm), encoded by KGIMLKEO_03804 or KGIMLKEO_04536 or KGIMLKEO_00647 or KGIMLKEO_01189.
- hydrogenphosphite [extracellular space] <-> hydrogenphosphite [periplasm]. Phosphonate transport via diffusion (extracellular to periplasm), encoded by KGIMLKEO_03804 or KGIMLKEO_04536 or KGIMLKEO_00647 or KGIMLKEO_01189.
- beta-D-galactose [extracellular space] <-> beta-D-galactose [periplasm]. beta D-galactose transport via diffusion (extracellular to periplasm), encoded by KGIMLKEO_01189 or KGIMLKEO_03804 or KGIMLKEO_04536 or KGIMLKEO_00647.
- 1,4-butanediammonium [extracellular space] <-> 1,4-butanediammonium [periplasm]. putrescine transport via diffusion (extracellular to periplasm), encoded by KGIMLKEO_03804 or KGIMLKEO_04536 or KGIMLKEO_00647 or KGIMLKEO_01189.
- pyruvate [extracellular space] <-> pyruvate [periplasm]. pyruvate transport via diffusion (extracellular to periplasm), encoded by KGIMLKEO_03804 or KGIMLKEO_04536 or KGIMLKEO_00647 or KGIMLKEO_01189.
- sulfonatoacetate [extracellular space] <-> sulfonatoacetate [periplasm]. sulfoaceate transport via diffusion (extracellular to periplasm), encoded by KGIMLKEO_00647 or KGIMLKEO_01189 or KGIMLKEO_03804 or KGIMLKEO_04536.
- D-serine [extracellular space] <-> D-serine [periplasm]. D-serine transport via diffusion (extracellular to periplasm), encoded by KGIMLKEO_03804 or KGIMLKEO_04536 or KGIMLKEO_00647 or KGIMLKEO_01189.
- L-serine [extracellular space] <-> L-serine [periplasm]. L-serine transport via diffusion (extracellular to periplasm), encoded by KGIMLKEO_03804 or KGIMLKEO_04536 or KGIMLKEO_00647 or KGIMLKEO_01189.
- nitric oxide [extracellular space] <-> nitric oxide [periplasm]. nitric oxide transport via diffusion (extracellular to periplasm), encoded by KGIMLKEO_03804 or KGIMLKEO_04536 or KGIMLKEO_00647 or KGIMLKEO_01189.
- dinitrogen oxide [extracellular space] <-> dinitrogen oxide [periplasm]. nitrious oxide transport via diffusion (extracellular to periplasm), encoded by KGIMLKEO_03804 or KGIMLKEO_04536 or KGIMLKEO_00647 or KGIMLKEO_01189.
- 2-phenylethanaminium [extracellular space] <-> 2-phenylethanaminium [periplasm]. phenethylamine transport via diffusion (extracellular to periplasm), encoded by KGIMLKEO_03804 or KGIMLKEO_04536 or KGIMLKEO_00647 or KGIMLKEO_01189.
- phenylacetaldehyde [extracellular space] <-> phenylacetaldehyde [periplasm]. phenethylacetaldehyde transport via diffusion (extracellular to periplasm), encoded by KGIMLKEO_03804 or KGIMLKEO_04536 or KGIMLKEO_00647 or KGIMLKEO_01189.
- N-acetyl-alpha-D-galactosamine 1-phosphate(2-) [extracellular space] <-> N-acetyl-alpha-D-galactosamine 1-phosphate(2-) [periplasm]. N-acetyl-D-galactosamine 1-phosphate transport via diffusion (extracellular to periplasm), encoded by KGIMLKEO_03804 or KGIMLKEO_04536 or KGIMLKEO_00647 or KGIMLKEO_01189.
- N-acetyl-alpha-D-galactosamine [extracellular space] <-> N-acetyl-alpha-D-galactosamine [periplasm]. N-acetyl-D-galactosamine transport via diffusion (extracellular to periplasm), encoded by KGIMLKEO_03804 or KGIMLKEO_04536 or KGIMLKEO_00647 or KGIMLKEO_01189.
- 1-phosphonato-alpha-D-glucuronate(3-) [extracellular space] <-> 1-phosphonato-alpha-D-glucuronate(3-) [periplasm]. D-glucuronate 1-phosphate transport via diffusion (extracellular to periplasm), encoded by KGIMLKEO_03804 or KGIMLKEO_04536 or KGIMLKEO_00647 or KGIMLKEO_01189.
- UDP-alpha-D-glucuronate(3-) [extracellular space] <-> UDP-alpha-D-glucuronate(3-) [periplasm]. UDP-D-glucuronate transport via diffusion (extracellular to periplasm), encoded by KGIMLKEO_03804 or KGIMLKEO_04536 or KGIMLKEO_00647 or KGIMLKEO_01189.
- isethionate [extracellular space] <-> isethionate [periplasm]. isethionate transport via diffusion (extracellular to periplasm), encoded by KGIMLKEO_03804 or KGIMLKEO_04536 or KGIMLKEO_00647 or KGIMLKEO_01189.
- UDP-alpha-D-glucose(2-) [extracellular space] <-> UDP-alpha-D-glucose(2-) [periplasm]. UDPglucose transport via diffusion (extracellular to periplasm), encoded by KGIMLKEO_03804 or KGIMLKEO_04536 or KGIMLKEO_00647 or KGIMLKEO_01189.
- UDP-alpha-D-galactose(2-) [extracellular space] <-> UDP-alpha-D-galactose(2-) [periplasm]. UDPgalactose transport via diffusion (extracellular to periplasm), encoded by KGIMLKEO_04536 or KGIMLKEO_00647 or KGIMLKEO_01189 or KGIMLKEO_03804.
- N-acetyl-alpha-D-glucosamine 1-phosphate(2-) [extracellular space] <-> N-acetyl-alpha-D-glucosamine 1-phosphate(2-) [periplasm]. N-acetyl-D-glucosamine 1-phosphate transport via diffusion (extracellular to periplasm), encoded by KGIMLKEO_03804 or KGIMLKEO_04536 or KGIMLKEO_00647 or KGIMLKEO_01189.
- UDP-N-acetyl-alpha-D-glucosamine(2-) [extracellular space] <-> UDP-N-acetyl-alpha-D-glucosamine(2-) [periplasm]. UDP-N-acetyl-D-glucosamine transport via diffusion (extracellular to periplasm), encoded by KGIMLKEO_03804 or KGIMLKEO_04536 or KGIMLKEO_00647 or KGIMLKEO_01189.
- UDP-N-acetyl-alpha-D-galactosamine(2-) [extracellular space] <-> UDP-N-acetyl-alpha-D-galactosamine(2-) [periplasm]. UDP-N-acetyl-D-galactosamine transport via diffusion (extracellular to periplasm), encoded by KGIMLKEO_03804 or KGIMLKEO_04536 or KGIMLKEO_00647 or KGIMLKEO_01189.
- hydrogen cyanide [extracellular space] <-> hydrogen cyanide [periplasm]. Cyanide transport via diffusion (extracellular to periplasm), encoded by KGIMLKEO_03804 or KGIMLKEO_04536 or KGIMLKEO_00647 or KGIMLKEO_01189.
- sulfite [extracellular space] <-> sulfite [periplasm]. sulfite transport via diffusion (extracellular to periplasm), encoded by KGIMLKEO_03804 or KGIMLKEO_04536 or KGIMLKEO_00647 or KGIMLKEO_01189.
- thiocyanate [extracellular space] <-> thiocyanate [periplasm]. Thiocyanate transport via diffusion (extracellular to periplasm), encoded by KGIMLKEO_03804 or KGIMLKEO_04536 or KGIMLKEO_00647 or KGIMLKEO_01189.
- L-methionine (S)-S-oxide [extracellular space] <-> L-methionine (S)-S-oxide [periplasm]. L-methionine S-oxide diffusion (extracellular), encoded by KGIMLKEO_03804 or KGIMLKEO_04536 or KGIMLKEO_00647 or KGIMLKEO_01189.
- L-methionine (R)-S-oxide [extracellular space] <-> L-methionine (R)-S-oxide [periplasm]. L-methionine R-oxide diffusion (extracellular), encoded by KGIMLKEO_03804 or KGIMLKEO_04536 or KGIMLKEO_00647 or KGIMLKEO_01189.
- 3'-UMP(2-) [extracellular space] <-> 3'-UMP(2-) [periplasm]. 3UMP transport via diffusion (extracellular to periplasm), encoded by KGIMLKEO_03804 or KGIMLKEO_04536 or KGIMLKEO_00647 or KGIMLKEO_01189.
- methanesulfonate [extracellular space] <-> methanesulfonate [periplasm]. methanesulfonate transport via diffusion (extracellular to periplasm), encoded by KGIMLKEO_03804 or KGIMLKEO_04536 or KGIMLKEO_00647 or KGIMLKEO_01189.
- guanosine 3'-monophosphate(2-) [extracellular space] <-> guanosine 3'-monophosphate(2-) [periplasm]. 3GMP transport via diffusion (extracellular to periplasm), encoded by KGIMLKEO_03804 or KGIMLKEO_04536 or KGIMLKEO_00647 or KGIMLKEO_01189.
- sulfate [extracellular space] <-> sulfate [periplasm]. sulfate transport via diffusion (extracellular to periplasm), encoded by KGIMLKEO_03804 or KGIMLKEO_04536 or KGIMLKEO_00647 or KGIMLKEO_01189.
- dopaminium(1+) [extracellular space] <-> dopaminium(1+) [periplasm]. dopamine transport via diffusion (extracellular to periplasm), encoded by KGIMLKEO_03804 or KGIMLKEO_04536 or KGIMLKEO_00647 or KGIMLKEO_01189.
- (4-hydroxyphenyl)acetaldehyde [extracellular space] <-> (4-hydroxyphenyl)acetaldehyde [periplasm]. 4-hydroxyphenylacetaldehyde transport via diffusion (extracellular to periplasm), encoded by KGIMLKEO_03804 or KGIMLKEO_04536 or KGIMLKEO_00647 or KGIMLKEO_01189.
- spermidine(3+) [extracellular space] <-> spermidine(3+) [periplasm]. spermidine transport via diffusion (extracellular to periplasm), encoded by KGIMLKEO_01189 or KGIMLKEO_03804 or KGIMLKEO_04536 or KGIMLKEO_00647.
- ethanolaminium(1+) [extracellular space] <-> ethanolaminium(1+) [periplasm]. ethanolamine transport via diffusion (extracellular), encoded by KGIMLKEO_03804 or KGIMLKEO_04536 or KGIMLKEO_00647 or KGIMLKEO_01189.
- sn-glycero-3-phosphoserine(1-) [extracellular space] <-> sn-glycero-3-phosphoserine(1-) [periplasm]. glycerophosphserine transport via diffusion (extracellular to periplasm), encoded by KGIMLKEO_03804 or KGIMLKEO_04536 or KGIMLKEO_00647 or KGIMLKEO_01189.
- succinate(2-) [extracellular space] <-> succinate(2-) [periplasm]. succinate transport via diffusion (extracellular to periplasm), encoded by KGIMLKEO_03804 or KGIMLKEO_04536 or KGIMLKEO_00647 or KGIMLKEO_01189.
- sucrose [extracellular space] <-> sucrose [periplasm]. sucrose transport transport via diffusion (extracellular to periplasm), encoded by KGIMLKEO_03804 or KGIMLKEO_04536 or KGIMLKEO_00647 or KGIMLKEO_01189.
- glycerol 2-phosphate(2-) [extracellular space] <-> glycerol 2-phosphate(2-) [periplasm]. Glycerol-2-phosphate transport via diffusion (extracellular to periplasm), encoded by KGIMLKEO_03804 or KGIMLKEO_04536 or KGIMLKEO_00647 or KGIMLKEO_01189.
- O-phosphonato-L-serine(2-) [extracellular space] <-> O-phosphonato-L-serine(2-) [periplasm]. phospho-L-serine transport via diffusion (extracellular to periplasm), encoded by KGIMLKEO_03804 or KGIMLKEO_04536 or KGIMLKEO_00647 or KGIMLKEO_01189.
- L-tartrate(2-) [extracellular space] <-> L-tartrate(2-) [periplasm]. Tartrate transport via diffusion (extracellular to periplasm), encoded by KGIMLKEO_03804 or KGIMLKEO_04536 or KGIMLKEO_00647 or KGIMLKEO_01189.
- D-ribofuranose 5-phosphate(2-) [extracellular space] <-> D-ribofuranose 5-phosphate(2-) [periplasm]. Ribose 5-phosphate transport via diffusion (extracellular to periplasm), encoded by KGIMLKEO_03804 or KGIMLKEO_04536 or KGIMLKEO_00647 or KGIMLKEO_01189.
- O-phosphonato-L-threonine(2-) [extracellular space] <-> O-phosphonato-L-threonine(2-) [periplasm]. phospho-L-threonine transport via diffusion (extracellular to periplasm), encoded by KGIMLKEO_03804 or KGIMLKEO_04536 or KGIMLKEO_00647 or KGIMLKEO_01189.
- O(4)-phosphonatotyrosine(2-) [extracellular space] <-> O(4)-phosphonatotyrosine(2-) [periplasm]. phopho-L-tyrosine transport via diffusion (extracellular to periplasm), encoded by KGIMLKEO_03804 or KGIMLKEO_04536 or KGIMLKEO_00647 or KGIMLKEO_01189.
- taurine [extracellular space] <-> taurine [periplasm]. taurine transport via diffusion (extracellular to periplasm), encoded by KGIMLKEO_03804 or KGIMLKEO_04536 or KGIMLKEO_00647 or KGIMLKEO_01189.
- L-threonine zwitterion [extracellular space] <-> L-threonine zwitterion [periplasm]. L-threonine transport via diffusion (extracellular to periplasm), encoded by KGIMLKEO_03804 or KGIMLKEO_04536 or KGIMLKEO_00647 or KGIMLKEO_01189.
- thymidine [extracellular space] <-> thymidine [periplasm]. thymidine transport via diffusion (extracellular to periplasm), encoded by KGIMLKEO_03804 or KGIMLKEO_04536 or KGIMLKEO_00647 or KGIMLKEO_01189.
- citrate(3-) [extracellular space] <-> citrate(3-) [periplasm]. citrate transport via diffusion (extracellular to periplasm), encoded by KGIMLKEO_03804 or KGIMLKEO_04536 or KGIMLKEO_00647 or KGIMLKEO_01189.